Nitrotoluene degradation in Listeria monocytogenes serotype 1/2a str. 08-6997
Subsystem of 1196184.3 (emmamglass/PATHGENN), a genome-scale metabolic model of Listeria monocytogenes serotype 1/2a str. 08-6997. It holds 3 reactions and 1 gene.
The model file names no subsystems; reactions are grouped by the subsystem or pathway that their identifiers have in BiGG, VMH, KEGG or MetaCyc, so a group may be only a fragment of its pathway.
The model names genes by KEGG entries, such as bbro:BAU06_06350. These are probably homologs, not this organism's own genes.

1. rxn07804, EC 1.-.-.-
   Trinitrotoluene + 2 NADPH + 2 H+ <-> 4-Hydroxylamino-2,6-dinitrotoluene + H2O + 2 NADP  (cytosol)
   Genes: bbro:BAU06_06350

2. rxn07807, EC 1.-.-.-
   2 NADH + 2 H+ + Trinitrotoluene <-> H2O + 2 NAD + 4-Hydroxylamino-2,6-dinitrotoluene  (cytosol)
   Genes: bbro:BAU06_06350

3. rxn07832, EC 1.-.-.-
   2 NADH + 2 H+ + Trinitrotoluene <-> 2-Hydroxylamino-4,6-dinitrotoluene + H2O + 2 NAD  (cytosol)
   Genes: bbro:BAU06_06350